One subsystem of AGORA 1.03 Serratia marcescens Db11, a genome-scale metabolic model of Serratia marcescens Db11: 25 reactions and 42 genes.

- L-aspartate(1-) + ATP => 4-Phospho-L-aspartate + ADP in the cytosol. aspartate kinase, irreversible, encoded by 615.1.peg.1915 or 615.1.peg.3508 or 615.1.peg.4134.
- L-Aspartate 4-semialdehyde + NADP+ + phosphate <=> 4-Phospho-L-aspartate + H+ + NADPH in the cytosol. aspartate-semialdehyde dehydrogenase (EC 1.2.1.11), encoded by 615.1.peg.1739 or 615.1.peg.3117.
- Choline + NAD+ => betaine aldehyde + H+ + NADH in the cytosol. choline dehydrogenase (EC 1.1.1, 1.1.1.1), encoded by (g.245248.CDS.814 or g.245248.CDS.4129 or g.245248.CDS.1194) or (g.245248.CDS.1851 or g.245248.CDS.4522 or g.245248.CDS.3775 or g.245248.CDS.1276 or g.245248.CDS.1364 or g.245248.CDS.3119 or g.245248.CDS.3904).
- betaine aldehyde + H2O + NAD+ => glycine betaine + 2 H+ + NADH in the cytosol. betaine-aldehyde dehydrogenase (EC 1.2.1.8), encoded by g.245248.CDS.145.
- betaine aldehyde + H2O + NADP+ => glycine betaine + 2 H+ + NADPH in the cytosol. betaine-aldehyde dehydrogenase (EC 1.2.1.8), encoded by g.245248.CDS.145.
- O2 + D-proline => 1-pyrroline-2-carboxylate + Hydrogen peroxide + H+ in the cytosol. pro-D[c]:oxygen oxidoreductase (deaminating), encoded by g.245248.CDS.1639.
- L-homoserine + NAD+ <=> L-Aspartate 4-semialdehyde + H+ + NADH in the cytosol. homoserine dehydrogenase (NADH), encoded by 615.1.peg.3508 or 615.1.peg.4134.
- L-homoserine + NADP+ <=> L-Aspartate 4-semialdehyde + H+ + NADPH in the cytosol. homoserine dehydrogenase (NADPH) (EC 1.1.1.3), encoded by 615.1.peg.3508 or 615.1.peg.4134.
- ATP + L-homoserine => ADP + H+ + O-phosphonato-L-homoserine(2-) in the cytosol. homoserine kinase (EC 2.7.1.39), encoded by 615.1.peg.4133.
- H2O + O-phosphonato-L-homoserine(2-) => phosphate + L-threonine in the cytosol. Threonine Synthase (EC 4.2.3.1), encoded by 615.1.peg.4132.
- L-threonine => acetaldehyde + Glycine in the cytosol. Threonine aldolase, encoded by 615.1.peg.4724.
- Glycine + H+ + Succinyl-CoA => 5-Amino-4-oxopentanoate + CO2 + CoA in the cytosol. 5-aminolevulinate synthase, encoded by g.245248.CDS.1029.
- Glycine + H+ + Lipoylprotein => S-Aminomethyldihydrolipoylprotein + CO2 in the cytosol. glycine-cleavage complex (EC 1.4.4.2), encoded by g.245248.CDS.3204.
- S-Aminomethyldihydrolipoylprotein + 5,6,7,8-Tetrahydrofolate => Dihydrolipolprotein + 5,10-Methylenetetrahydrofolate + Ammonium in the cytosol. glycine cleavage complex (EC 2.1.2.10), encoded by (g.245248.CDS.3126 and g.245248.CDS.3420) or g.245248.CDS.2204.
- Dihydrolipolprotein + NAD+ => H+ + Lipoylprotein + NADH in the cytosol. glycine-cleavage complex (EC 1.8.1.4), encoded by (g.245248.CDS.3792 or g.245248.CDS.3068) or (g.245248.CDS.3204 and g.245248.CDS.3420) or (unknown gene and g.245248.CDS.3420 and unknown gene).
- L-serine + 5,6,7,8-Tetrahydrofolate <=> Glycine + H2O + 5,10-Methylenetetrahydrofolate in the cytosol. Glycine Hydroxymethyltransferase, Reversible (EC 2.1.2.1), encoded by 615.1.peg.2756.
- Acetyl-CoA + Glycine <=> L-2-amino-3-oxobutanoic acid + CoA in the cytosol. glycine C-acetyltransferase (EC 2.3.1.29, 2.3.1.37), encoded by 615.1.peg.3555.
- NAD+ + L-threonine => L-2-amino-3-oxobutanoic acid + H+ + NADH in the cytosol. L-threonine dehydrogenase (EC 1.1.1.103), encoded by 615.1.peg.3554.
- L-threonine => 2-Oxobutanoate + Ammonium in the cytosol. L-Threonine Deaminase (EC 4.3.1.19), encoded by 615.1.peg.1627 or 615.1.peg.3676.
- 3-Phospho-D-glycerate + NAD+ <=> 3-phosphonatooxypyruvate(3-) + H+ + NADH in the cytosol. 3-Phospho-D-glycerateNAD+ 2-oxidoreductase, encoded by 615.1.peg.2402 or 615.1.peg.2466 or 615.1.peg.5176.
- 3-phosphonatooxypyruvate(3-) + L-glutamate(1-) => 2-Oxoglutarate + O-Phospho-L-serine in the cytosol. Phosphoserine Transaminase (EC 2.6.1.52), encoded by 615.1.peg.4685.
- H2O + O-Phospho-L-serine => phosphate + L-serine in the cytosol. Phosphoserine Phosphatase (L-Serine) (EC 3.1.3.3), encoded by 615.1.peg.2732 or 615.1.peg.4157 or 615.1.peg.4793.
- Hydrogen sulfide + L-serine => L-cysteine + H2O in the cytosol. L-Serine hydro-lyase (adding homocysteine), encoded by g.245248.CDS.411.
- H2O + O2 + Sarcosine => formaldehyde + Glycine + Hydrogen peroxide in the cytosol. sarcosine oxidase (EC 1.5.3.1), encoded by g.245248.CDS.1327 and unknown gene.
- D-serine => Ammonium + pyruvate in the cytosol. d_Serine deaminase (EC 4.3.1.18), encoded by g.245248.CDS.1805.

Genes: g.245248.CDS.1029, 615.1.peg.1739, 615.1.peg.3117, 615.1.peg.1915, 615.1.peg.3508, 615.1.peg.4134, g.245248.CDS.145, g.245248.CDS.814, g.245248.CDS.4129, g.245248.CDS.1194, g.245248.CDS.1851, g.245248.CDS.4522, g.245248.CDS.3775, g.245248.CDS.1276, g.245248.CDS.1364, g.245248.CDS.3119, g.245248.CDS.3904, g.245248.CDS.411, g.245248.CDS.1639, g.245248.CDS.3204, g.245248.CDS.3126, g.245248.CDS.3420, g.245248.CDS.2204, g.245248.CDS.3792, g.245248.CDS.3068, 615.1.peg.2756, 615.1.peg.3555, 615.1.peg.4133, 615.1.peg.2402, 615.1.peg.2466, 615.1.peg.5176, 615.1.peg.4685, 615.1.peg.2732, 615.1.peg.4157, 615.1.peg.4793, g.245248.CDS.1327, g.245248.CDS.1805, 615.1.peg.4724, 615.1.peg.3554, 615.1.peg.1627, 615.1.peg.3676, 615.1.peg.4132

Subsystem: Glycine, serine, alanine, and threonine metabolism